One subsystem of Lactobacillus kefiri DSM 20587 = JCM 5818 (Tjmoutinho/Lactobacillus), a genome-scale metabolic model of Lentilactobacillus kefiri DSM 20587 = JCM 5818: 45 reactions and 57 genes.
The model file names no subsystems; reactions are grouped by the subsystem or pathway that their identifiers have in BiGG, VMH, KEGG or MetaCyc, so a group may be only a fragment of its pathway.

reaction | equation | compartment | EC | gene rule | PMID
ATP:CMP phosphotransferase | ATP + CMP + H+ <=> ADP + CDP | cytosol | 2.7.4.14, 2.7.4.25 | 1423764_._4_._peg_._529 | -
2'-Deoxycytidine diphosphate:oxidized-thioredoxin 2'-oxidoreductase | CDP + trdrd => H2O + dCDP + trdox | cytosol | 1.17.4.1 | (1423764_._4_._peg_._1632 or 1423764_._4_._peg_._1633 or 1423764_._4_._peg_._1634 or 1423764_._4_._peg_._1636) and 1423764_._4_._peg_._1510 and 1423764_._4_._peg_._1631 | -
ATP:dCMP phosphotransferase | ATP + H+ + dCMP <=> ADP + dCDP | cytosol | 2.7.4.14, 2.7.4.25 | 1423764_._4_._peg_._529 | -
NADPH:oxidized-thioredoxin oxidoreductase | NADPH + H+ + trdox <=> NADP + trdrd | cytosol | 1.6.4.5, 1.8.1.9 | 1423764_._4_._peg_._3192 or 1423764_._4_._peg_._3193 or 1423764_._4_._peg_._3649 | -
2'-Deoxyuridine 5'-diphosphate:oxidized-thioredoxin 2'-oxidoreductase | UDP + trdrd => H2O + dUDP + trdox | cytosol | 1.17.4.1 | (1423764_._4_._peg_._1632 or 1423764_._4_._peg_._1633 or 1423764_._4_._peg_._1634 or 1423764_._4_._peg_._1636) and 1423764_._4_._peg_._1510 and 1423764_._4_._peg_._1631 | -
ATP:dUMP phosphotransferase | ATP + H+ + dUMP <=> ADP + dUDP | cytosol | 2.7.4.4, 2.7.4.9 | 1423764_._4_._peg_._2371 or 1423764_._4_._peg_._2372 | -
2'-Deoxyuridine 5'-triphosphate:oxydized-thioredoxin 2'-oxidoreductase | CTP + trdrd => H2O + dCTP + trdox | cytosol | 1.17.4.2 | - | -
2'-Deoxycytidine 5'-monophosphate phosphohydrolase | H2O + dCMP => Phosphate + Deoxycytidine | cytosol | 3.1.3.-, 3.1.3.5 | 1423764_._4_._peg_._2225 or 1423764_._4_._peg_._2823 | -
Deoxycytidine aminohydrolase | H2O + H+ + Deoxycytidine => NH3 + Deoxyuridine | cytosol | 3.5.4.14, 3.5.4.5 | 1423764_._4_._peg_._2383 or 1423764_._4_._peg_._2384 | -
ATP:deoxyuridine 5'-phosphotransferase | ATP + Deoxyuridine <=> ADP + H+ + dUMP | cytosol | 2.7.1.21 | 1423764_._4_._peg_._2105 | -
2'-Deoxyuridine 5'-monophosphate phosphohydrolase | H2O + dUMP => Phosphate + Deoxyuridine | cytosol | 3.1.3.5 | 1423764_._4_._peg_._2225 or 1423764_._4_._peg_._2823 | -
deoxyuridine:orthophosphate 2-deoxy-D-ribosyltransferase | Phosphate + Deoxyuridine <=> Uracil + deoxyribose-1-phosphate | cytosol | 2.4.2.1, 2.4.2.23, 2.4.2.3 | 1423764_._4_._peg_._1041 or 1423764_._4_._peg_._1039 | -
uracil hydro-lyase (adding D-ribose 5-phosphate;pseudouridine-5'-phosphate-forming) | Uracil + ribose-5-phosphate => H2O + Pseudouridine 5'-phosphate | cytosol | 3.2.-.-, 4.2.1.70 | (1423764_._4_._peg_._1470 or 1423764_._4_._peg_._457) and 1423764_._4_._peg_._539 | -
UMP:diphosphate phospho-alpha-D-ribosyltransferase | Uracil + PRPP => PPi + H+ + UMP | cytosol | 2.4.2.9 | (1423764_._4_._peg_._2095 or 1423764_._4_._peg_._2096) and (1423764_._4_._peg_._455 or 1423764_._4_._peg_._456) | -
Uridine 5'-monophosphate phosphohydrolase | H2O + UMP => Phosphate + Uridine | cytosol | 3.1.3.5 | 1423764_._4_._peg_._2225 or 1423764_._4_._peg_._2823 | -
Uridine:phosphate alpha-D-ribosyltransferase | Phosphate + Uridine <=> Uracil + Ribose 1-phosphate | cytosol | 2.4.2.2, 2.4.2.3 | 1423764_._4_._peg_._1039 | -
Cytidine:orthophosphate alpha-D-ribosyltransferase | Phosphate + Cytidine <=> Cytosine + Ribose 1-phosphate | cytosol | 2.4.2.2 | 1423764_._4_._peg_._1039 | -
Cytosine aminohydrolase | H2O + H+ + Cytosine => NH3 + Uracil | cytosol | 3.5.4.1 | 1423764_._4_._peg_._312 or 1423764_._4_._peg_._313 or 1423764_._4_._peg_._314 | -
GTP:uridine 5'-phosphotransferase | GTP + Uridine <=> GDP + H+ + UMP | cytosol | 2.7.1.48 | 1423764_._4_._peg_._3678 | -
ATP:UMP phosphotransferase | ATP + H+ + UMP <=> ADP + UDP | cytosol | 2.7.4.14, 2.7.4.22, 2.7.4.4 | 1423764_._4_._peg_._1087 or (1423764_._4_._peg_._2371 or 1423764_._4_._peg_._2372) | -
ATP:uridine 5'-phosphotransferase | ATP + Uridine <=> ADP + H+ + UMP | cytosol | 2.7.1.48 | 1423764_._4_._peg_._3678 | -
ITP:uridine 5'-phosphotransferase | ITP + Uridine <=> H+ + IDP + UMP | cytosol | 2.7.1.48 | 1423764_._4_._peg_._3678 | -
ITP:cytidine 5'-phosphotransferase | ITP + Cytidine <=> CMP + H+ + IDP | cytosol | 2.7.1.48 | 1423764_._4_._peg_._529 | -
5,10-Methylenetetrahydrofolate:dUMP C-methyltransferase | 5-10-Methylenetetrahydrofolate + dUMP => dTMP + Dihydrofolate | cytosol | 2.1.1.45 | 1423764_._4_._peg_._513 or 1423764_._4_._peg_._514 | -
Thymidylate 5'-phosphohydrolase | H2O + dTMP => Phosphate + Thymidine | cytosol | 3.1.3.35, 3.1.3.5 | 1423764_._4_._peg_._2225 or 1423764_._4_._peg_._2823 | -
ATP:thymidine 5'-phosphotransferase | ATP + Thymidine <=> ADP + H+ + dTMP | cytosol | 2.7.1.21 | 1423764_._4_._peg_._2105 | -
ATP:dTMP phosphotransferase | ATP + H+ + dTMP <=> ADP + dTDP | cytosol | 2.7.4.12, 2.7.4.13, 2.7.4.9 | 1423764_._4_._peg_._1645 | -
dCMP aminohydrolase | H2O + H+ + dCMP => NH3 + dUMP | cytosol | 3.5.4.12 | 1423764_._4_._peg_._3502 or 1423764_._4_._peg_._3503 | -
(S)-Dihydroorotate amidohydrolase | H2O + S-Dihydroorotate <=> H+ + N-Carbamoyl-L-aspartate | cytosol | 3.5.2.3 | 1423764_._4_._peg_._2732 | -
2',3'-Cyclic CMP 3'-nucleotidohydrolase | H2O + 2',3'-Cyclic CMP => H+ + 3'-CMP | cytosol | 3.1.4.16 | 1423764_._4_._peg_._2824 | -
Cytidine-5'-monophosphate phosphohydrolase | H2O + CMP => Phosphate + Cytidine | cytosol | 3.1.3.5, 3.1.3.91 | 1423764_._4_._peg_._2225 or 1423764_._4_._peg_._2823 | -
GTP:cytidine 5'-phosphotransferase | GTP + Cytidine <=> GDP + CMP + H+ | cytosol | 2.7.1.-, 2.7.1.48 | 1423764_._4_._peg_._3678 | -
ATP:cytidine 5'-phosphotransferase | ATP + Cytidine <=> ADP + CMP + H+ | cytosol | 2.7.1.-, 2.7.1.213, 2.7.1.48 | 1423764_._4_._peg_._3678 | -
UTP:cytidine 5'-phosphotransferase | UTP + Cytidine <=> UDP + CMP + H+ | cytosol | 2.7.1.48 | 1423764_._4_._peg_._3678 | -
Cytidine aminohydrolase | H2O + H+ + Cytidine => NH3 + Uridine | cytosol | 3.5.4.5 | 1423764_._4_._peg_._2383 or 1423764_._4_._peg_._2384 | -
2',3'-Cyclic UMP 3'-nucleotidohydrolase | H2O + 2',3'-Cyclic UMP => H+ + 3'-UMP | cytosol | 3.1.4.16 | 1423764_._4_._peg_._2824 | -
UTP:L-glutamine amido-ligase (ADP-forming) | H2O + ATP + L-Glutamine + UTP => ADP + Phosphate + L-Glutamate + CTP + 2 H+ | cytosol | 6.3.4.2 | (1423764_._4_._peg_._1306 or 1423764_._4_._peg_._1307) or (1423764_._4_._peg_._2603 or 1423764_._4_._peg_._2604) | -
UTP:ammonia ligase(ADP-forming) | ATP + NH3 + UTP <=> ADP + Phosphate + CTP + 2 H+ | cytosol | 6.3.4.2 | (1423764_._4_._peg_._1306 or 1423764_._4_._peg_._1307) or (1423764_._4_._peg_._2603 or 1423764_._4_._peg_._2604) | -
5-Methylcytosine aminohydrolase | H2O + H+ + 5-Methylcytosine => NH3 + Thymine | cytosol | 3.5.4.1 | 1423764_._4_._peg_._312 or 1423764_._4_._peg_._313 or 1423764_._4_._peg_._314 | -
hydrogen-carbonate:L-glutamine amido-ligase (ADP-forming, carbamate-phosphorylating) | H2O + 2 ATP + L-Glutamine + H2CO3 => 2 ADP + Phosphate + L-Glutamate + 2 H+ + Carbamoylphosphate | cytosol | 6.3.5.5 | (1423764_._4_._peg_._3589 or 1423764_._4_._peg_._3590 or 1423764_._4_._peg_._3591 or 1423764_._4_._peg_._453) and (1423764_._4_._peg_._3592 or 1423764_._4_._peg_._454) | -
Carbamoyl-phosphate:L-aspartate carbamoyltransferase | L-Aspartate + Carbamoylphosphate => Phosphate + H+ + N-Carbamoyl-L-aspartate | cytosol | 2.1.3.2 | 1423764_._4_._peg_._2733 | -
(S)-dihydroorotate:fumarate oxidoreductase | O2 + S-Dihydroorotate => H2O2 + Orotate | cytosol | 1.3.3.1, 1.3.98.1 | 1423764_._4_._peg_._2459 or 1423764_._4_._peg_._2460 | -
Orotidine-5'-phosphate:diphosphate phospho-alpha-D-ribosyl-transferase | PRPP + Orotate => PPi + H+ + Orotidylic acid | cytosol | 2.4.2.10 | 1423764_._4_._peg_._2458 or 1423764_._4_._peg_._1659 | -
orotidine-5'-phosphate carboxy-lyase (UMP-forming) | H+ + Orotidylic acid => CO2 + UMP | cytosol | 4.1.1.23 | 1423764_._4_._peg_._2457 | -
dUTP nucleotidohydrolase | H2O + dUTP => PPi + 2 H+ + dUMP | cytosol | 3.6.1.19, 3.6.1.23 | 1423764_._4_._peg_._1595 or (1423764_._4_._peg_._1231 or 1423764_._4_._peg_._1232) | -

Genes: 1423764_._4_._peg_._529, 1423764_._4_._peg_._2225, 1423764_._4_._peg_._2823, 1423764_._4_._peg_._2457, 1423764_._4_._peg_._312, 1423764_._4_._peg_._313, 1423764_._4_._peg_._314, 1423764_._4_._peg_._3502, 1423764_._4_._peg_._3503, 1423764_._4_._peg_._2458, 1423764_._4_._peg_._1659, 1423764_._4_._peg_._2732, 1423764_._4_._peg_._3678, 1423764_._4_._peg_._2824, 1423764_._4_._peg_._2105, 1423764_._4_._peg_._1470, 1423764_._4_._peg_._457, 1423764_._4_._peg_._539, 1423764_._4_._peg_._2095, 1423764_._4_._peg_._2096, 1423764_._4_._peg_._455, 1423764_._4_._peg_._456, 1423764_._4_._peg_._1306, 1423764_._4_._peg_._1307, 1423764_._4_._peg_._2603, 1423764_._4_._peg_._2604, 1423764_._4_._peg_._2733, 1423764_._4_._peg_._3589, 1423764_._4_._peg_._3590, 1423764_._4_._peg_._3591, 1423764_._4_._peg_._453, 1423764_._4_._peg_._3592, 1423764_._4_._peg_._454, 1423764_._4_._peg_._1039, 1423764_._4_._peg_._2371, 1423764_._4_._peg_._2372, 1423764_._4_._peg_._2383, 1423764_._4_._peg_._2384, 1423764_._4_._peg_._2459, 1423764_._4_._peg_._2460, 1423764_._4_._peg_._1632, 1423764_._4_._peg_._1633, 1423764_._4_._peg_._1634, 1423764_._4_._peg_._1636, 1423764_._4_._peg_._1510, 1423764_._4_._peg_._1631, 1423764_._4_._peg_._1087, 1423764_._4_._peg_._1041, 1423764_._4_._peg_._1595, 1423764_._4_._peg_._1231, 1423764_._4_._peg_._1232, 1423764_._4_._peg_._1645, 1423764_._4_._peg_._3192, 1423764_._4_._peg_._3193, 1423764_._4_._peg_._3649, 1423764_._4_._peg_._513, 1423764_._4_._peg_._514

Subsystem: Pyrimidine metabolism